One subsystem of KBase model GCF_000186245.1, a genome-scale metabolic model of Nitratifractor salsuginis DSM 16511: 9 reactions and 7 genes.
The model file names no subsystems; reactions are grouped by the subsystem or pathway that their identifiers have in BiGG, VMH, KEGG or MetaCyc, so a group may be only a fragment of its pathway.

- D-Ribulose5-phosphate => Formate + H+ + 3-4-dihydroxy-2-butanone4-phosphate in the cytosol. D-ribulose 5-phosphate formate-lyase (L-3,4-dihydroxybutan-2-one 4-phosphate-forming) (EC 4.1.99.12), encoded by NITSA_RS05320 and NITSA_RS09665.
- 4--1-D-Ribitylamino-5-aminouracil + 3-4-dihydroxy-2-butanone4-phosphate <=> 2 H2O + Phosphate + H+ + 6-7-Dimethyl-8--1-D-ribityllumazine in the cytosol. 5-amino-6-(D-ribitylamino)uracil butanedionetransferase (EC 2.5.1.78), encoded by NITSA_RS03315.
- H+ + 2 6-7-Dimethyl-8--1-D-ribityllumazine => Riboflavin + 4--1-D-Ribitylamino-5-aminouracil in the cytosol. 6,7-Dimethyl-8-(1-D-ribityl)lumazine:6,7-dimethyl-8-(1-D-ribityl)lumazine 2,3-butanediyltransferase (EC 2.5.1.9), encoded by NITSA_RS09410.
- ATP + Riboflavin <=> ADP + FMN + H+ in the cytosol. ATP:riboflavin 5'-phosphotransferase (EC 2.7.1.26), encoded by NITSA_RS08245 and NITSA_RS00975.
- ATP + FMN => PPi + FAD in the cytosol. ATP:FMN adenylyltransferase (EC 2.7.7.2), encoded by NITSA_RS08245 and NITSA_RS00975.
- 3 H2O + GTP => PPi + Formate + 3 H+ + 2,5-Diamino-6-(5'-phosphoribosylamino)-4-pyrimidineone in the cytosol. GTP 7,8-8,9-dihydrolase (diphosphate-forming) (EC 3.5.4.25), encoded by NITSA_RS05320 and NITSA_RS09665.
- H2O + H+ + 2,5-Diamino-6-(5'-phosphoribosylamino)-4-pyrimidineone => NH3 + 5-Amino-6--5-phosphoribosylaminouracil in the cytosol. 2,5-Diamino-6-hydroxy-4-(5-phosphoribosylamino)-pyrimidine 2-aminohydrolase (EC 3.5.4.26), encoded by NITSA_RS08595.
- NADP + 5-Amino-6--5-phosphoribitylaminouracil <=> NADPH + H+ + 5-Amino-6--5-phosphoribosylaminouracil in the cytosol. 5-amino-6-(5-phosphoribitylamino)uracil:NADP+ 1'-oxidoreductase (EC 1.1.1.193), encoded by NITSA_RS08595.
- H2O + 5-Amino-6--5-phosphoribitylaminouracil => Phosphate + 4--1-D-Ribitylamino-5-aminouracil in the cytosol. pyrimidine phosphatase (EC 3.1.3.-, 3.1.3.104), no gene assigned.

Subsystem: Riboflavin metabolism